Alternate Carbon and Nitrogen source, D Amino acids Metabolism in an organism or community that the file does not name
Subsystem of SRR9220598.asm1 (Gibbons-Lab/2021_microbiome_course_data), a genome-scale metabolic model of an organism or community that the file does not name. It holds 9 reactions and 2 genes.
The model file names no subsystems; reactions are grouped by the subsystem or pathway that their identifiers have in BiGG, VMH, KEGG or MetaCyc, so a group may be only a fragment of its pathway.

1. D Amino acid dehydrogenase  val D (DAAD12)
   Flavin adenine dinucleotide oxidized + H2O + D Valine + 2 H+ => 3-Methyl-2-oxobutanoate + Flavin adenine dinucleotide reduced + Ammonium  (cytosol)
   Genes: k141_69_30

2. D Amino acid dehydrogenase  arg D (DAAD2)
   D-Arginine + Flavin adenine dinucleotide oxidized + H2O => 2-Oxoarginine + Flavin adenine dinucleotide reduced + Ammonium  (cytosol)
   Genes: k141_69_30

3. D Amino acid dehydrogenase  orn D (DAAD5)
   Flavin adenine dinucleotide oxidized + H2O + D-Ornithine => 5-Amino-2-oxopentanoate + Flavin adenine dinucleotide reduced + Ammonium  (cytosol)
   Genes: k141_69_30

4. D Amino acid dehydrogenase  pro D (DAAD7)
   Flavin adenine dinucleotide oxidized + D-Proline => 1-Pyrroline-2-carboxylate + Flavin adenine dinucleotide reduced  (cytosol)
   Genes: k141_69_30

5. Delta1 piperideine 2 carboxylate reductase (1P2CBXLR)
   1-Pyrroline-2-carboxylate + 2 H+ + Nicotinamide adenine dinucleotide phosphate - reduced => Nicotinamide adenine dinucleotide phosphate + L-Proline  (cytosol)

6. D Amino acid dehydrogenase  ser D (DAAD8)
   Flavin adenine dinucleotide oxidized + H2O + D-Serine => Flavin adenine dinucleotide reduced + Hydroxypyruvate + Ammonium  (cytosol)
   Genes: k141_69_30

7. Cysteine racemase (DLCYSR)
   L-Cysteine <=> D-Cysteine  (cytosol)
   Genes: k141_24_49

8. Methionine racemase (DLMETR)
   L-Methionine <=> D-Methionine  (cytosol)
   Genes: k141_24_49

9. D Amino acid dehydrogenase  D met (DAAD4)
   Flavin adenine dinucleotide oxidized + H2O + D-Methionine => 2-keto-4-methylthiobutyrate + Flavin adenine dinucleotide reduced + Ammonium  (cytosol)
   Genes: k141_69_30